One subsystem of AGORA2 Enterococcus faecalis B1385, a genome-scale metabolic model of Enterococcus faecalis B1385, version 2.01: 3 reactions.

- 2 H2O + Kestose (2 fru, 1 glc inulin-type fructo-oligosaccharide) => 2 D-Fructose + D-glucose in the extracellular space. Beta-2-1 fructan degradation, extracellular (EC 3.2.1.65), no gene assigned.
- 4 H2O + Kestopentaose (4 fru, 1 glc inulin-type fructo-oligosaccharide) => 4 D-Fructose + D-glucose in the extracellular space. Beta-2-1 fructan degradation, extracellular (EC 3.2.1.65), no gene assigned.
- 3 H2O + Kestotetraose (3 fru, 1 glc inulin-type fructo-oligosaccharide) => 3 D-Fructose + D-glucose in the extracellular space. Beta-2-1 fructan degradation, extracellular (EC 3.2.1.65), no gene assigned.

Subsystem: Plant polysaccharide degradation